One subsystem of AGORA2 Propionibacterium freudenreichii subsp shermanii CIRM BIA1, a genome-scale metabolic model of Propionibacterium freudenreichii subsp shermanii CIRM BIA1, version 2.01: 48 reactions and 24 genes.
Reactions are grouped by the subsystem they have in other AGORA2 strains.

1. Adenylate Kinase, EC 2.7.4.3
   AMP + ATP ⇌ 2 ADP  (cytoplasm)
   Genes: 754252.3.600_17.peg
   Rhea 12976; KEGG R00127; MetaNetX MNXR95450

2. Adentylate Kinase (GTP), EC 2.7.4.10, 2.7.4.4
   AMP + GTP ⇌ ADP + GDP  (cytoplasm)
   Genes: 754252.3.600_17.peg
   MetaNetX MNXR95452

3. Adenylate Cyclase, EC 4.6.1.1
   ATP → 3,5-cyclic AMP(1-) + Diphosphate  (cytoplasm)
   Genes: g.3231.peg.197
   Rhea 15392; KEGG R00089; MetaNetX MNXR95444

4. ADPribose Diphosphatase, EC 3.6.1.13
   ADPribose + H2O → AMP + 2 H+ + alpha-D-Ribose 5-phosphate  (cytoplasm)
   Genes: g.3231.peg.203
   MetaNetX MNXR95480

5. Adenylosuccinate Synthase, EC 6.3.4.4
   L-aspartate + GTP + IMP → N6-(1,2-Dicarboxyethyl)-AMP + GDP + 2 H+ + phosphate  (cytoplasm)
   Genes: 754252.3.1849.peg
   Rhea 15756; KEGG R01135; MetaNetX MNXR95495

6. 3, 5-Bisphosphate Nucleotidase, EC 3.1.3.7, 3.1.3.97
   H2O + adenosine 3,5-bismonophosphate(4-) → AMP + phosphate  (cytoplasm)
   Rhea 10043; KEGG R00188; MetaNetX MNXR96321

7. Cytidylate Kinase (CMP), EC 2.7.4.14, 2.7.4.25
   ATP + CMP ⇌ ADP + CDP  (cytoplasm)
   Genes: g.3231.peg.276
   Rhea 11603; KEGG R00512; MetaNetX MNXR97047

8. adenylate kinase (CTP)
   AMP + CTP ⇌ ADP + CDP  (cytoplasm)
   Genes: 754252.3.600_17.peg

9. Nucleoside-Diphosphate Kinase (ATP:CDP), EC 2.7.4.6
   ATP + CDP ⇌ ADP + CTP  (cytoplasm)
   Genes: g.3231.peg.2125
   Rhea 25240; KEGG R00570; MetaNetX MNXR101936

10. ribonucleoside-triphosphate reductase (CTP), EC 1.17.4.2
   CTP + Reduced thioredoxin → dCTP + H2O + Oxidized thioredoxin  (cytoplasm)
   KEGG R02022; MetaNetX MNXR104076

11. adenylate kinase (dCTP)
   AMP + dCTP ⇌ ADP + dCDP  (cytoplasm)
   Genes: 754252.3.600_17.peg

12. Cytidylate Kinase (dCMP), EC 2.7.4.13, 2.7.4.14, 2.7.4.25
   ATP + dCMP ⇌ ADP + dCDP  (cytoplasm)
   Genes: g.3231.peg.276
   Rhea 25097; KEGG R01665; MetaNetX MNXR97053

13. Nucleoside-Diphosphate Kinase (ATP:dCDP), EC 2.7.4.6
   ATP + dCDP ⇌ ADP + dCTP  (cytoplasm)
   Genes: g.3231.peg.2125
   Rhea 27681; KEGG R02326; MetaNetX MNXR101939

14. Deoxyadenosine Deaminase, EC 3.5.4.4
   2-deoxyadenosine + H2O + H+ → Deoxyinosine + Ammonium  (cytoplasm)
   Genes: g.3231.peg.1618
   Rhea 28193; KEGG R02556; MetaNetX MNXR97076

15. Deoxyguanylate Kinase (dGMP:ATP), EC 2.7.4.12, 2.7.4.13, 2.7.4.8
   ATP + dGMP ⇌ ADP + dGDP  (cytoplasm)
   Genes: g.3231.peg.351
   Rhea 12700; KEGG R02090; MetaNetX MNXR97320

16. adenylate kinase (dGTP)
   AMP + dGTP ⇌ ADP + dGDP  (cytoplasm)
   Genes: 754252.3.600_17.peg

17. Nucleoside-Diphosphate Kinase (ATP:dGDP), EC 2.7.4.6
   ATP + dGDP ⇌ ADP + dGTP  (cytoplasm)
   Genes: g.3231.peg.2125
   Rhea 27693; KEGG R01857; MetaNetX MNXR96118

18. Nucleoside triphosphate tripolyhydrolase, EC 3.1.5.1
   dGTP + H2O → Deoxyguanosine + triphosphate(5-)  (cytoplasm)
   Genes: g.3231.peg.2216
   MetaNetX MNXR69563

19. adenylate kinase (Inorganic triphosphate), EC 2.7.4.3
   AMP + triphosphate(5-) ⇌ ADP + Diphosphate  (cytoplasm)
   Genes: g.3231.peg.1800
   MetaNetX MNXR480

20. Guanosine ribohydrolase, EC 3.2.2.1
   Guanosine + H2O → Guanine + D-ribose  (cytoplasm)
   Genes: g.3231.peg.702
   MetaNetX MNXR69180

21. IMP Dehydrogenase, EC 1.1.1.205
   H2O + IMP + NAD+ → H+ + NADH + Xanthosine 5-phosphate  (cytoplasm)
   Genes: 754252.3.670_21.peg
   Rhea 11711; KEGG R01130; MetaNetX MNXR100830

22. GMP Synthase, EC 6.3.5.2
   ATP + L-glutamine + H2O + Xanthosine 5-phosphate → AMP + L-glutamate + GMP + 2 H+ + Diphosphate  (cytoplasm)
   Genes: 754252.3.1547_17.peg or 754252.3.651_17.peg or 754252.3.652_18.peg
   Rhea 11683; KEGG R01231; MetaNetX MNXR100384

23. Guanylate Kinase (GMP:ATP), EC 2.7.4.8
   ATP + GMP ⇌ ADP + GDP  (cytoplasm)
   Genes: g.3231.peg.351
   Rhea 20783; KEGG R00332; MetaNetX MNXR100144

24. guanylate kinase (GMPdATP), EC 2.7.4.8
   dATP + GMP ⇌ dADP + GDP  (cytoplasm)
   Genes: g.3231.peg.351
   MetaNetX MNXR69139

25. adenylate kinase (dATP)
   AMP + dATP ⇌ ADP + dADP  (cytoplasm)
   Genes: 754252.3.600_17.peg

26. Nucleoside-Diphosphate Kinase (ATP:dADP), EC 2.7.4.6
   ATP + dADP ⇌ ADP + dATP  (cytoplasm)
   Genes: g.3231.peg.2125
   Rhea 27677; KEGG R01137; MetaNetX MNXR101940

27. ATP:AMP Phosphotransferase Ec:2.7.4.11
   ATP + dAMP(2-) ⇌ ADP + dADP  (cytoplasm)
   Genes: g.3231.peg.1800
   MetaNetX MNXR68634

28. Inosine hydrolase, EC 3.2.2.8
   H2O + Inosine → Hypoxanthine + D-ribose  (cytoplasm)
   Genes: g.3231.peg.702
   MetaNetX MNXR69281

29. Nucleoside-Diphosphate Kinase (ATP:GDP), EC 2.7.4.6
   ATP + GDP ⇌ ADP + GTP  (cytoplasm)
   Genes: g.3231.peg.2125
   Rhea 27689; KEGG R00330; MetaNetX MNXR96119

30. Nucleoside-Diphosphate Kinase (ATP:UDP), EC 2.7.4.6
   ATP + UDP ⇌ ADP + UTP  (cytoplasm)
   Genes: 754252.3.835_16.peg
   Rhea 25101; KEGG R00156; MetaNetX MNXR101935

31. CTP Synthase (NH3), EC 6.3.4.2
   ATP + Ammonium + UTP → ADP + CTP + 2 H+ + phosphate  (cytoplasm)
   Genes: g.3231.peg.789
   Rhea 16600; KEGG R00571; MetaNetX MNXR96944

32. ribonucleoside-triphosphate reductase (UTP), EC 1.17.4.2
   Reduced thioredoxin + UTP → dUTP + H2O + Oxidized thioredoxin  (cytoplasm)
   KEGG R02023; MetaNetX MNXR104079

33. adenylate kinase (dUTP)
   AMP + dUTP ⇌ ADP + dUDP  (cytoplasm)
   Genes: 754252.3.600_17.peg

34. Nucleoside-Diphosphate Kinase (ATP:dUDP), EC 2.7.4.6
   ATP + dUDP ⇌ ADP + dUTP  (cytoplasm)
   Genes: g.3231.peg.2125
   Rhea 28585; KEGG R02331; MetaNetX MNXR101938

35. ATP:dUMP Phosphotransferase, EC 3.2.1.18
   ATP + dUMP ⇌ ADP + dUDP  (cytoplasm)
   Genes: g.3231.peg.627
   MetaNetX MNXR70065

36. Uridine triphosphate:AMP phosphotransferase, EC 2.7.4.10
   AMP + UTP ⇌ ADP + UDP  (cytoplasm)
   Genes: 754252.3.600_17.peg
   MetaNetX MNXR73615

37. guanosine-3,5-bis(diphosphate) 3-diphosphatase, EC 3.1.7.2
   H2O + Guanosine 3,5-bis(diphosphate) → GDP + Diphosphate  (cytoplasm)
   Genes: g.3231.peg.2248
   MetaNetX MNXR69771

38. Ribonucleoside-Diphosphate Reductase (ADP), EC 1.17.4.1
   ADP + Reduced thioredoxin → dADP + H2O + Oxidized thioredoxin  (cytoplasm)
   KEGG R02017; MetaNetX MNXR104060

39. ribonucleoside-triphosphate reductase (GTP), EC 1.17.4.2
   GTP + Reduced thioredoxin → dGTP + H2O + Oxidized thioredoxin  (cytoplasm)
   KEGG R02020; MetaNetX MNXR104073

40. Sulfate Adenylyltransferase, EC 2.7.7.4
   ATP + H+ + sulfate → 5-adenylyl sulfate(2-) + Diphosphate  (cytoplasm)
   Genes: 754252.3.2073_10.peg or 754252.3.2074_9.peg
   KEGG R00529; MetaNetX MNXR104240

41. Thymidylate Synthase, EC 2.1.1.45
   dUMP + 5,10-Methylenetetrahydrofolate → 7,8-Dihydrofolate + dTMP  (cytoplasm)
   Genes: 754252.3.765_20.peg
   KEGG R02101; MetaNetX MNXR104889

42. DTMP Kinase, EC 2.7.4.12, 2.7.4.13, 2.7.4.9
   ATP + dTMP → ADP + dTDP  (cytoplasm)
   Genes: g.3231.peg.1710 or g.3231.peg.863
   Rhea 13520; KEGG R02094; MetaNetX MNXR97804

43. adenylate kinase (dTTP)
   AMP + dTTP ⇌ ADP + dTDP  (cytoplasm)
   Genes: 754252.3.600_17.peg

44. Nucleoside-Diphosphate Kinase (ATP:dTDP), EC 2.7.4.6
   ATP + dTDP ⇌ ADP + dTTP  (cytoplasm)
   Genes: g.3231.peg.2125
   Rhea 27685; KEGG R02093; MetaNetX MNXR101937

45. UMP Kinase, EC 2.7.4.14, 2.7.4.22, 2.7.4.4
   ATP + UMP ⇌ ADP + UDP  (cytoplasm)
   Genes: g.3231.peg.627
   KEGG R00158; MetaNetX MNXR105118

46. Xanthosine hydrolase, EC 3.2.2.8
   H2O + xanthosine → D-ribose + Xanthine  (cytoplasm)
   Genes: g.3231.peg.702
   MetaNetX MNXR70077

47. ITPcytidine 5-phosphotransferase, EC 2.7.4.14
   Cytidine + ITP(3-) → CMP + H+ + IDP(3-)  (cytoplasm)
   Genes: g.3231.peg.276
   MetaNetX MNXR73711

48. Nucleoside-Diphosphate Kinase (ATP:IDP), EC 2.7.4.6
   ATP + IDP(3-) ⇌ ADP + ITP(3-)  (cytoplasm)
   Genes: g.3231.peg.2125
   Rhea 30350; KEGG R00722; MetaNetX MNXR101941

Genes: 754252.3.600_17.peg, g.3231.peg.1800, g.3231.peg.197, g.3231.peg.203, 754252.3.1849.peg, g.3231.peg.789, g.3231.peg.276, g.3231.peg.1618, g.3231.peg.351, g.3231.peg.1710, g.3231.peg.863, 754252.3.1547_17.peg, 754252.3.651_17.peg, 754252.3.652_18.peg, g.3231.peg.702, 754252.3.670_21.peg, g.3231.peg.2125, 754252.3.835_16.peg, g.3231.peg.2216, g.3231.peg.2248, 754252.3.2073_10.peg, 754252.3.2074_9.peg, 754252.3.765_20.peg, g.3231.peg.627

Subsystem: Nucleotide interconversion